Glycerophospholipid metabolism in Staphylococcus epidermidis NIH051475 (part 2 of 2)
Subsystem of AGORA2 Staphylococcus epidermidis NIH051475, a genome-scale metabolic model of Staphylococcus epidermidis NIH051475, version 2.01. It holds 174 reactions and 64 genes.

reaction | equation | compartment | EC | gene rule | PMID
isohexadecanoyl-glycerol-3-phosphate O-acyltransferase | Glycerol 3-phosphate + H+ + fa6coa,Iso-C16:0 CoA Isohexadecanoyl-CoA -> 1-isohexadecanoyl-sn-glycerol 3-phosphate (14-methyl-pentadecanoyl, iso-C16) + CoA | cytosol | 2.3.1.15 | HMPREF1385_RS07980 and HMPREF1385_RS08620 | -
isohexadecanoyl-1-acylglycerol-3-phosphate O-acyltransferase | 1-isohexadecanoyl-sn-glycerol 3-phosphate (14-methyl-pentadecanoyl, iso-C16) + fa6coa,Iso-C16:0 CoA Isohexadecanoyl-CoA -> CoA + H+ + 1,2-diisohexadecanoyl-sn-glycerol 3-phosphate (14-methyl-pentadecanoyl, iso-C16) | cytosol | 2.3.1.51 | EQW00_RS05675 or HMPREF1385_RS06245 | -
isohexadecanoyl-phosphatidate cytidylyltransferase | CTP + H+ + 1,2-diisohexadecanoyl-sn-glycerol 3-phosphate (14-methyl-pentadecanoyl, iso-C16) -> CDP-1,2-diisohexadecanoylglycerol (14-methyl-pentadecanoyl, iso-C16) + Diphosphate | cytosol | 2.7.7.41 | HMPREF1385_RS08465 or EQW00_RS07940 | -
isohexadecanoyl-CDPdiacylglycerolsn-glycerol-3-phosphate 3-phosphatidyltransferase | CDP-1,2-diisohexadecanoylglycerol (14-methyl-pentadecanoyl, iso-C16) + Glycerol 3-phosphate -> CMP + H+ + Phosphatidylglycerophosphate (14-methylpentadecanoyl, iso-C16) | cytosol | 2.7.8.5 | WP_002439546.1 or HMPREF1385_RS08355 | -
isoheptadecanoyl-glycerol-3-phosphate O-acyltransferase | Glycerol 3-phosphate + fa11coa, Iso-C17:0 CoA Isoheptadecanoyl-CoA -> 1-isoheptadecanoyl-sn-glycerol 3-phosphate (15-methyl-hexadecanoyl, iso-C17) + CoA | cytosol | 2.3.1.15 | HMPREF1385_RS08620 and HMPREF1385_RS07980 | -
isoheptadecanoyl-1-acylglycerol-3-phosphate O-acyltransferase | 1-isoheptadecanoyl-sn-glycerol 3-phosphate (15-methyl-hexadecanoyl, iso-C17) + fa11coa, Iso-C17:0 CoA Isoheptadecanoyl-CoA -> CoA + 1,2-diisoheptadecanoyl-sn-glycerol 3-phosphate (15-methyl-hexadecanoyl, iso-C17) | cytosol | 2.3.1.51 | HMPREF1385_RS06245 or EQW00_RS05675 | -
isoheptadecanoyl-phosphatidate cytidylyltransferase | CTP + H+ + 1,2-diisoheptadecanoyl-sn-glycerol 3-phosphate (15-methyl-hexadecanoyl, iso-C17) -> CDP-1,2-diisoheptadecanoylglycerol (15-methyl-hexadecanoyl, iso-C17) + Diphosphate | cytosol | 2.7.7.41 | EQW00_RS07940 or HMPREF1385_RS08465 | -
isoheptadecanoyl-CDPdiacylglycerolsn-glycerol-3-phosphate 3-phosphatidyltransferase | CDP-1,2-diisoheptadecanoylglycerol (15-methyl-hexadecanoyl, iso-C17) + Glycerol 3-phosphate -> CMP + H+ + Phosphatidylglycerophosphate (15-methyl-hexadecanoyl, iso-C17) | cytosol | 2.7.8.5 | WP_002439546.1 or HMPREF1385_RS08355 | -
isoheptadecanoyl-Phosphatidylglycerophosphate phosphohydrolase | H2O + Phosphatidylglycerophosphate (15-methyl-hexadecanoyl, iso-C17) -> Phosphatidylglycerol (15-methyl-hexadecanoyl, iso-C17) + phosphate | cytosol | 3.1.3.27 | - | -
isoheptadecanoyl-CDPdiacylglycerol-serine O-phosphatidyltransferase | CDP-1,2-diisoheptadecanoylglycerol (15-methyl-hexadecanoyl, iso-C17) + L-serine -> CMP + H+ + Phosphatidylserine (15-methyl-hexadecanoyl, iso-C17) | cytosol | 2.7.8.8 | - | -
isoheptadecanoyl-phosphatidylserine decarboxylase | H+ + Phosphatidylserine (15-methyl-hexadecanoyl, iso-C17) -> CO2 + Phosphatidylethanolamine (15-methyl-hexadecanoyl, iso-C17) | cytosol | 4.1.1.65 | - | -
isoheptadecanoyl-phosphatidic acid phosphatase | H2O + 1,2-diisoheptadecanoyl-sn-glycerol 3-phosphate (15-methyl-hexadecanoyl, iso-C17) -> 1,2-Diisoheptadecanoyl-sn-glycerol + phosphate | cytosol | 3.1.3.4 | - | -
isoheptadecanoyl-Diacylglycerol kinase | 1,2-Diisoheptadecanoyl-sn-glycerol + ATP -> ADP + H+ + 1,2-diisoheptadecanoyl-sn-glycerol 3-phosphate (15-methyl-hexadecanoyl, iso-C17) | cytosol | 2.7.1.107 | EQW00_RS06400 or WP_001830377.1 or HMPREF1385_RS06955 | -
glycerol-3-phosphate cytidylyltransferase | CTP + Glycerol 3-phosphate + H+ -> CDPglycerol + Diphosphate | cytosol | 2.7.7.39 | tagD or HMPREF1385_RS11060 | -
Glycerol-3-Phosphate Dehydrogenase (NAD) | Glycerol 3-phosphate + NAD+ <-> Dihydroxyacetone phosphate + H+ + NADH | cytosol | 1.1.1.94 | HMPREF1385_RS07395 or HMPREF1385_RS07395 | -
Alkaline Phosphatase | Dihydroxyacetone phosphate + H2O -> glycerone + phosphate | cytosol | 3.1.3.1 | uptA or WP_002437984.1 or HMPREF1385_RS03360 | -
glycerol-3-phosphate dehydrogenase (NADP) | Glycerol 3-phosphate + NADP+ -> Dihydroxyacetone phosphate + H+ + NADPH | cytosol | 1.1.1.94 | HMPREF1385_RS07395 or HMPREF1385_RS07395 | -
glycerol-3-phosphate dehydrogenase (ubiquinone-8) | Glycerol 3-phosphate + Ubiquinone-8 -> Dihydroxyacetone phosphate + Ubiquinol-8 | cytosol | 1.1.99.5 | WP_002439581.1 or HMPREF1385_RS08265 | -
glycerol-3-phosphate dehydrogenase (menaquinone-8) | Glycerol 3-phosphate + Menaquinone 8 -> Dihydroxyacetone phosphate + Menaquinol 8 | cytosol | 1.1.99.5 | HMPREF1385_RS08265 or WP_002439581.1 | -
glycerol-3-phosphate dehydrogenase (demethylmenaquinone-8) | 2-Demethylmenaquinone 8 + Glycerol 3-phosphate -> 2-Demethylmenaquinol 8 + Dihydroxyacetone phosphate | cytosol | 1.1.99.5 | HMPREF1385_RS08265 or WP_002439581.1 | -
glycerol 3 phosphate dehydrogenase FAD irreversible | FAD + Glycerol 3-phosphate -> Dihydroxyacetone phosphate + FADH2 | cytosol | - | WP_002439581.1 or HMPREF1385_RS08265 | -
Phosphatidylserine syntase (n-C18:0) | CDP-1,2-dioctadecanoylglycerol + L-serine -> CMP + H+ + phosphatidylserine (dioctadecanoyl, n-C18:0) | cytosol | 2.7.8.8 | - | -
Phosphatidylserine decarboxylase (n-C18:0) | H+ + phosphatidylserine (dioctadecanoyl, n-C18:0) -> CO2 + phosphatidylethanolamine (dioctadecanoyl, n-C18:0) | cytosol | 4.1.1.65 | - | -
anteisopentadecanoyl-UDP-glucosyltransferase (monoglucosyl) | 1,2-Dianteisopentadecanoyl-sn-glycerol + UDPglucose <-> H+ + Monoglucosyl-1,2 dianteisopentadecanoylglycerol + UDP | cytosol | - | HMPREF1385_RS09585 | -
anteisopentadecanoyl-UDP-glucosyltransferase (diglucosyl) | Monoglucosyl-1,2 dianteisopentadecanoylglycerol + UDPglucose <-> Diglucosyl-1,2 dianteisopentadecanoylglycerol + H+ + UDP | cytosol | - | HMPREF1385_RS09585 | -
N-Acyl-L-amino-acid amidohydrolase | N-Acyl-L-amino acid + H2O <-> R total + H+ + L-2-Amino acid | cytosol | - | EQW00_RS01085 or WP_002502611.1 | -
1,2-Diacyl-3-beta-D-galactosyl-sn-glycerol acylhydrolase | D-Galactosyldiacylglycerol + 2 H2O <-> Galactosylglycerol + 2 R total + 2 H+ | cytosol | - | HMPREF1385_RS02930 or HMPREF1385_RS03095 | -
6-carboxyhexanoate-CoA ligase | ATP + CoA + Pimelate -> AMP + Pimeloyl-CoA + Diphosphate | cytosol | 6.2.1.14 | - | -
CTP:D-fructose-6-phosphate 1-phosphotransferase | CTP + D-Fructose 6-phosphate <-> CDP + D-Fructose 1,6-bisphosphate + H+ | cytosol | - | WP_002505641.1 or HMPREF1385_RS11500 or HMPREF1385_RS11505 | -
diacylglycerol kinase (n-C12:0) | 1,2-Diacyl-sn-glycerol (didodecanoyl, n-C12:0) + ATP -> ADP + H+ + 1,2-didodecanoyl-sn-glycerol 3-phosphate | cytosol | 2.7.1.107 | WP_001830377.1 or EQW00_RS06400 or HMPREF1385_RS06955 | -
diacylglycerol kinase (n-C14:0) | 1,2-Diacyl-sn-glycerol (ditetradecanoyl, n-C14:0) + ATP -> ADP + H+ + 1,2-ditetradecanoyl-sn-glycerol 3-phosphate | cytosol | 2.7.1.107 | HMPREF1385_RS06955 or EQW00_RS06400 or WP_001830377.1 | -
diacylglycerol kinase (n-C14:1) | 1,2-Diacyl-sn-glycerol (ditetradec-7-enoyl, n-C14:1) + ATP -> ADP + H+ + 1,2-ditetradec-7-enoyl-sn-glycerol 3-phosphate | cytosol | 2.7.1.107 | EQW00_RS06400 or WP_001830377.1 or HMPREF1385_RS06955 | -
diacylglycerol kinase (n-C16:0) | 1,2-Diacyl-sn-glycerol (dihexadecanoyl, n-C16:0) + ATP -> ADP + H+ + 1,2-dihexadecanoyl-sn-glycerol 3-phosphate | cytosol | 2.7.1.107 | EQW00_RS06400 or WP_001830377.1 or HMPREF1385_RS06955 | -
diacylglycerol kinase (n-C16:1) | 1,2-Diacyl-sn-glycerol (dihexadec-9-enoyl, n-C16:1) + ATP -> ADP + H+ + 1,2-dihexadec-9-enoyl-sn-glycerol 3-phosphate | cytosol | 2.7.1.107 | EQW00_RS06400 or WP_001830377.1 or HMPREF1385_RS06955 | -
diacylglycerol kinase (n-C18:1) | 1,2-Diacyl-sn-glycerol (dioctadec-11-enoyl, n-C18:1) + ATP -> ADP + H+ + 1,2-dioctadec-11-enoyl-sn-glycerol 3-phosphate | cytosol | 2.7.1.107 | EQW00_RS06400 or WP_001830377.1 or HMPREF1385_RS06955 | -
Ethanolamine-Phosphate Cytidylyltransferase | (2-Aminoethyl)phosphonate + CTP + H+ -> CMP-2-aminoethylphosphonate + Diphosphate | cytosol | 2.7.7.14 | HMPREF1385_RS06835 | -
Glycerophosphodiester Phosphodiesterase (Glycerophosphocholine) | sn-Glycero-3-phosphocholine + H2O -> Choline + Glycerol 3-phosphate + H+ | cytosol | 3.1.4.2, 3.1.4.46 | (HMPREF1385_RS06275 or EQW00_RS05705 or HMPREF1385_RS02195 or HMPREF1385_RS09040 or WP_000958858.1 or WP_002439066.1 or EQW00_RS08535) or HMPREF1385_RS09840 | -
Choline dehydrogenase (NADP) | Choline + NADP+ <-> betaine aldehyde + H+ + NADPH | cytosol | - | HMPREF1385_RS11245 or HMPREF1385_RS10655 or WP_001832329.1 | -
Choline Kinase | ATP + Choline -> ADP + choline phosphate(1-) + H+ | cytosol | 2.7.1.32 | WP_002445774.1 or HMPREF1385_RS11335 | -
Phosphatidylcholine:Sterol O-Acyltransferase | cholesterol + Phosphatidylcholine -> lysophosphatidylcholine + cholesterol ester | cytosol | 2.3.1.43 | HMPREF1385_RS02660 or WP_002484662.1 | -
Lysolecithin 2,3-acylmutase | 2-Acyl-Sn-Glycero-3-Phosphocholine <-> lysophosphatidylcholine | cytosol | - | glmM or HMPREF1385_RS00490 or HMPREF1385_RS04085 | -
Lysoplasmalogen Ethanolamine Phosphohydrolase | 1-(1-Alkenyl)-Sn-Glycero-3-Phosphoethanolamine + H2O -> 1-(1-Alkenyl)-Sn-Glycerol + O-phosphonatoethanaminium(1-) + H+ | cytosol | 3.1.4.38 | WP_010959371.1 | -
Phosphoethanolamine Cytidyltransferase | CTP + O-phosphonatoethanaminium(1-) + H+ -> CDP-ethanolamine(1-) + Diphosphate | cytosol | 2.7.7.14 | HMPREF1385_RS06835 | -
Alkyl Acylglycerol Phosphoethanolamine Transferase | 1-alkyl 2-acylglycerol + CDP-ethanolamine(1-) + H+ -> 1-alkyl 2-acylglycerol 3-phosphoethanolamine + CMP + H2O | cytosol | - | HMPREF1385_RS08850 or WP_002446226.1 | -
S-Adenosyl-L-Methionine:Ethanolamine-Phosphate N-Methyltransferase | S-Adenosyl-L-methionine + O-phosphonatoethanaminium(1-) <-> N-methylethanolaminium phosphate(1-) + S-Adenosyl-L-homocysteine + H+ | cytosol | 2.1.1.103 | cobA | -
CTP:N-methylethanolamine-phosphate cytidylyltransferase | N-methylethanolaminium phosphate(1-) + CTP + H+ <-> CDP-N-methylethanolamine + Diphosphate | cytosol | - | HMPREF1385_RS11535 or WP_002491432.1 | -
anteisopentadecanoyl-Diacylglycerol kinase | 1,2-Dianteisopentadecanoyl-sn-glycerol + ATP -> ADP + H+ + 1,2-dianteisopentadecanoyl-sn-glycerol 3-phosphate (12-methyl-tetradecanoyl, anteiso-C15) | cytosol | 2.7.1.107 | WP_001830377.1 or EQW00_RS06400 or HMPREF1385_RS06955 | -
isohexadecanoyl-Diacylglycerol kinase | 1,2-Diisohexadecanoyl-sn-glycerol + ATP -> ADP + H+ + 1,2-diisohexadecanoyl-sn-glycerol 3-phosphate (14-methyl-pentadecanoyl, iso-C16) | cytosol | 2.7.1.107 | HMPREF1385_RS06955 or EQW00_RS06400 or WP_001830377.1 | -
isopentadecanoyl-Diacylglycerol kinase | 1,2-Diisopentadecanoyl-sn-glycerol + ATP -> ADP + H+ + 1,2-diisopentadecanoyl-sn-glycerol 3-phosphate (13-methyl-tetradecanoyl, iso-C15) | cytosol | 2.7.1.107 | HMPREF1385_RS06955 or WP_001830377.1 or EQW00_RS06400 | -
isotetradecanoyl-Diacylglycerol kinase | 1,2-Diisotetradecanoyl-sn-glycerol + ATP -> ADP + H+ + 1,2-diisotetradecanoyl-sn-glycerol 3-phosphate (12-methyl-tridecanoyl, iso-C14) | cytosol | 2.7.1.107 | WP_001830377.1 or EQW00_RS06400 or HMPREF1385_RS06955 | -
Lysophospholipase L1 (2-acylglycerophosphoethanolamine, n-C12:0) | 1-Acyl-sn-glycero-3-phosphoethanolamine (n-C12:0) + H2O -> laurate + sn-Glycero-3-phosphoethanolamine + H+ | cytosol | 3.1.1.5 | HMPREF1385_RS06090 or WP_001832556.1 or WP_002484455.1 or HMPREF1385_RS08260 | -
Glycerophosphodiester phosphodiesterase (Glycerophosphoethanolamine) | sn-Glycero-3-phosphoethanolamine + H2O -> Ethanolamine + Glycerol 3-phosphate + H+ | cytosol | 3.1.4.46 | (EQW00_RS08535 or WP_002439066.1 or WP_000958858.1 or HMPREF1385_RS06275 or HMPREF1385_RS02195 or EQW00_RS05705 or HMPREF1385_RS09040) or HMPREF1385_RS09840 | -
Lysophospholipase L1 (2-acylglycerophosphoethanolamine, n-C14:0) | 1-Acyl-sn-glycero-3-phosphoethanolamine (n-C14:0) + H2O -> sn-Glycero-3-phosphoethanolamine + H+ + tetradecanoate (n-C14:0) | cytosol | 3.1.1.5 | HMPREF1385_RS06090 or WP_001832556.1 or WP_002484455.1 or HMPREF1385_RS08260 | -
Lysophospholipase L1 (2-acylglycerophosphoethanolamine, n-C14:1) | 1-Acyl-sn-glycero-3-phosphoethanolamine (n-C14:1) + H2O -> sn-Glycero-3-phosphoethanolamine + H+ + tetradecenoate (n-C14:1) | cytosol | 3.1.1.5 | HMPREF1385_RS06090 or WP_001832556.1 or WP_002484455.1 or HMPREF1385_RS08260 | -
Lysophospholipase L1 (2-acylglycerophosphoethanolamine, n-C16:0) | 1-Acyl-sn-glycero-3-phosphoethanolamine (n-C16:0) + H2O -> sn-Glycero-3-phosphoethanolamine + H+ + Hexadecanoate (n-C16:0) | cytosol | 3.1.1.5 | HMPREF1385_RS06090 or WP_001832556.1 or WP_002484455.1 or HMPREF1385_RS08260 | -
Lysophospholipase L1 (2-acylglycerophosphoethanolamine, n-C16:1) | 1-Acyl-sn-glycero-3-phosphoethanolamine (n-C16:1) + H2O -> sn-Glycero-3-phosphoethanolamine + H+ + Hexadecenoate (n-C16:1) | cytosol | 3.1.1.5 | WP_001832556.1 or HMPREF1385_RS06090 or HMPREF1385_RS08260 or WP_002484455.1 | -
Lysophospholipase L1 (2-acylglycerophosphoethanolamine, n-C18:0) | 1-Acyl-sn-glycero-3-phosphoethanolamine (n-C18:0) + H2O -> sn-Glycero-3-phosphoethanolamine + H+ + octadecanoate (n-C18:0) | cytosol | 3.1.1.5 | WP_002484455.1 or HMPREF1385_RS08260 or HMPREF1385_RS06090 or WP_001832556.1 | -
Lysophospholipase L1 (2-acylglycerophosphoethanolamine, n-C18:1) | 1-Acyl-sn-glycero-3-phosphoethanolamine (n-C18:1) + H2O -> sn-Glycero-3-phosphoethanolamine + H+ + octadecenoate (n-C18:1) | cytosol | 3.1.1.5 | WP_002484455.1 or HMPREF1385_RS08260 or HMPREF1385_RS06090 or WP_001832556.1 | -
Lysophospholipase L1 (2-acylglycerophosphoglycerol, n-C12:0) | 1-Acyl-sn-glycero-3-phosphoglycerol (n-C12:0) + H2O -> laurate + Glycerophosphoglycerol + H+ | cytosol | 3.1.1.5 | WP_001832556.1 or HMPREF1385_RS06090 or HMPREF1385_RS08260 or WP_002484455.1 | -
Glycerophosphodiester phosphodiesterase (Glycerophosphoglycerol) | Glycerophosphoglycerol + H2O -> Glycerol 3-phosphate + Glycerol + H+ | cytosol | 3.1.4.46 | (EQW00_RS08535 or WP_002439066.1 or WP_000958858.1 or HMPREF1385_RS09040 or EQW00_RS05705 or HMPREF1385_RS02195 or HMPREF1385_RS06275) or HMPREF1385_RS09840 | -
Lysophospholipase L1 (2-acylglycerophosphoglycerol, n-C14:0) | 1-Acyl-sn-glycero-3-phosphoglycerol (n-C14:0) + H2O -> Glycerophosphoglycerol + H+ + tetradecanoate (n-C14:0) | cytosol | 3.1.1.5 | WP_001832556.1 or HMPREF1385_RS06090 or HMPREF1385_RS08260 or WP_002484455.1 | -
Lysophospholipase L1 (2-acylglycerophosphoglycerol, n-C14:1) | 1-Acyl-sn-glycero-3-phosphoglycerol (n-C14:1) + H2O -> Glycerophosphoglycerol + H+ + tetradecenoate (n-C14:1) | cytosol | 3.1.1.5 | WP_002484455.1 or HMPREF1385_RS08260 or HMPREF1385_RS06090 or WP_001832556.1 | -
Lysophospholipase L1 (2-acylglycerophosphoglycerol, n-C16:0) | 1-Acyl-sn-glycero-3-phosphoglycerol (n-C16:0) + H2O -> Glycerophosphoglycerol + H+ + Hexadecanoate (n-C16:0) | cytosol | 3.1.1.5 | HMPREF1385_RS06090 or WP_001832556.1 or WP_002484455.1 or HMPREF1385_RS08260 | -
Lysophospholipase L1 (2-acylglycerophosphoglycerol, n-C16:1) | 1-Acyl-sn-glycero-3-phosphoglycerol (n-C16:1) + H2O -> Glycerophosphoglycerol + H+ + Hexadecenoate (n-C16:1) | cytosol | 3.1.1.5 | HMPREF1385_RS06090 or WP_001832556.1 or WP_002484455.1 or HMPREF1385_RS08260 | -
Lysophospholipase L1 (2-acylglycerophosphoglycerol, n-C18:0) | 1-Acyl-sn-glycero-3-phosphoglycerol (n-C18:0) + H2O -> Glycerophosphoglycerol + H+ + octadecanoate (n-C18:0) | cytosol | 3.1.1.5 | WP_002484455.1 or HMPREF1385_RS08260 or HMPREF1385_RS06090 or WP_001832556.1 | -
Lysophospholipase L1 (2-acylglycerophosphoglycerol, n-C18:1) | 1-Acyl-sn-glycero-3-phosphoglycerol (n-C18:1) + H2O -> Glycerophosphoglycerol + H+ + octadecenoate (n-C18:1) | cytosol | 3.1.1.5 | WP_002484455.1 or HMPREF1385_RS08260 or HMPREF1385_RS06090 or WP_001832556.1 | -
Lysophospholipase L2 (2-acylglycerophosphotidate, n-C12:0) | 2-dodecanoyl-sn-glycerol 3-phosphate + H2O -> laurate + Glycerol 3-phosphate + 2 H+ | cytosol | 3.1.1.5 | HMPREF1385_RS08260 or WP_002484455.1 or WP_001832556.1 or HMPREF1385_RS06090 | -
Lysophospholipase L2 (2-acylglycerophosphotidate, n-C14:0) | 2-tetradecanoyl-sn-glycerol 3-phosphate + H2O -> Glycerol 3-phosphate + 2 H+ + tetradecanoate (n-C14:0) | cytosol | 3.1.1.5 | HMPREF1385_RS08260 or WP_002484455.1 or WP_001832556.1 or HMPREF1385_RS06090 | -
Lysophospholipase L2 (2-acylglycerophosphotidate, n-C14:1) | 2-tetradec-7-enoyl-sn-glycerol 3-phosphate + H2O -> Glycerol 3-phosphate + 2 H+ + tetradecenoate (n-C14:1) | cytosol | 3.1.1.5 | HMPREF1385_RS06090 or WP_001832556.1 or WP_002484455.1 or HMPREF1385_RS08260 | -
Lysophospholipase L2 (2-acylglycerophosphotidate, n-C16:0) | 2-hexadecanoyl-sn-glycerol 3-phosphate + H2O -> Glycerol 3-phosphate + 2 H+ + Hexadecanoate (n-C16:0) | cytosol | 3.1.1.5 | HMPREF1385_RS08260 or WP_002484455.1 or WP_001832556.1 or HMPREF1385_RS06090 | -
Lysophospholipase L2 (2-acylglycerophosphotidate, n-C16:1) | 2-hexadec-9-enoyl-sn-glycerol 3-phosphate + H2O -> Glycerol 3-phosphate + 2 H+ + Hexadecenoate (n-C16:1) | cytosol | 3.1.1.5 | HMPREF1385_RS08260 or WP_002484455.1 or WP_001832556.1 or HMPREF1385_RS06090 | -
Lysophospholipase L2 (2-acylglycerophosphotidate, n-C18:0) | 2-octadecanoyl-sn-glycerol 3-phosphate + H2O -> Glycerol 3-phosphate + 2 H+ + octadecanoate (n-C18:0) | cytosol | 3.1.1.5 | WP_002484455.1 or HMPREF1385_RS08260 or HMPREF1385_RS06090 or WP_001832556.1 | -
Lysophospholipase L2 (2-acylglycerophosphotidate, n-C18:1) | 2-octadec-11-enoyl-sn-glycerol 3-phosphate + H2O -> Glycerol 3-phosphate + 2 H+ + octadecenoate (n-C18:1) | cytosol | 3.1.1.5 | HMPREF1385_RS06090 or WP_001832556.1 or WP_002484455.1 or HMPREF1385_RS08260 | -
Lysophospholipase L2 (2-acylglycerophosphoethanolamine, n-C12:0) | 2-Acyl-sn-glycero-3-phosphoethanolamine (n-C12:0) + H2O -> laurate + sn-Glycero-3-phosphoethanolamine + H+ | cytosol | 3.1.1.5 | WP_002484455.1 or HMPREF1385_RS08260 or HMPREF1385_RS06090 or WP_001832556.1 | -
Lysophospholipase L2 (2-acylglycerophosphoethanolamine, n-C14:0) | 2-Acyl-sn-glycero-3-phosphoethanolamine (n-C14:0) + H2O -> sn-Glycero-3-phosphoethanolamine + H+ + tetradecanoate (n-C14:0) | cytosol | 3.1.1.5 | WP_001832556.1 or HMPREF1385_RS06090 or HMPREF1385_RS08260 or WP_002484455.1 | -
Lysophospholipase L2 (2-acylglycerophosphoethanolamine, n-C14:1) | 2-Acyl-sn-glycero-3-phosphoethanolamine (n-C14:1) + H2O -> sn-Glycero-3-phosphoethanolamine + H+ + tetradecenoate (n-C14:1) | cytosol | 3.1.1.5 | HMPREF1385_RS06090 or WP_001832556.1 or WP_002484455.1 or HMPREF1385_RS08260 | -
Lysophospholipase L2 (2-acylglycerophosphoethanolamine, n-C16:0) | 2-Acyl-sn-glycero-3-phosphoethanolamine (n-C16:0) + H2O -> sn-Glycero-3-phosphoethanolamine + H+ + Hexadecanoate (n-C16:0) | cytosol | 3.1.1.5 | WP_001832556.1 or HMPREF1385_RS06090 or HMPREF1385_RS08260 or WP_002484455.1 | -
Lysophospholipase L2 (2-acylglycerophosphoethanolamine, n-C16:1) | 2-Acyl-sn-glycero-3-phosphoethanolamine (n-C16:1) + H2O -> sn-Glycero-3-phosphoethanolamine + H+ + Hexadecenoate (n-C16:1) | cytosol | 3.1.1.5 | WP_001832556.1 or HMPREF1385_RS06090 or HMPREF1385_RS08260 or WP_002484455.1 | -
Lysophospholipase L2 (2-acylglycerophosphoethanolamine, n-C18:0) | 2-Acyl-sn-glycero-3-phosphoethanolamine (n-C18:0) + H2O -> sn-Glycero-3-phosphoethanolamine + H+ + octadecanoate (n-C18:0) | cytosol | 3.1.1.5 | WP_001832556.1 or HMPREF1385_RS06090 or HMPREF1385_RS08260 or WP_002484455.1 | -
Lysophospholipase L2 (2-acylglycerophosphoethanolamine, n-C18:1) | 2-Acyl-sn-glycero-3-phosphoethanolamine (n-C18:1) + H2O -> sn-Glycero-3-phosphoethanolamine + H+ + octadecenoate (n-C18:1) | cytosol | 3.1.1.5 | WP_001832556.1 or HMPREF1385_RS06090 or HMPREF1385_RS08260 or WP_002484455.1 | -
Lysophospholipase L2 (2-acylglycerophosphoglycerol, n-C12:0) | 2-Acyl-sn-glycero-3-phosphoglycerol (n-C12:0) + H2O -> laurate + Glycerophosphoglycerol + H+ | cytosol | 3.1.1.5 | WP_002484455.1 or HMPREF1385_RS08260 or HMPREF1385_RS06090 or WP_001832556.1 | -
Lysophospholipase L2 (2-acylglycerophosphoglycerol, n-C14:0) | 2-Acyl-sn-glycero-3-phosphoglycerol (n-C14:0) + H2O -> Glycerophosphoglycerol + H+ + tetradecanoate (n-C14:0) | cytosol | 3.1.1.5 | WP_002484455.1 or HMPREF1385_RS08260 or HMPREF1385_RS06090 or WP_001832556.1 | -
Lysophospholipase L2 (2-acylglycerophosphoglycerol, n-C14:1) | 2-Acyl-sn-glycero-3-phosphoglycerol (n-C14:1) + H2O -> Glycerophosphoglycerol + H+ + tetradecenoate (n-C14:1) | cytosol | 3.1.1.5 | HMPREF1385_RS08260 or WP_002484455.1 or WP_001832556.1 or HMPREF1385_RS06090 | -
Lysophospholipase L2 (2-acylglycerophosphoglycerol, n-C16:0) | 2-Acyl-sn-glycero-3-phosphoglycerol (n-C16:0) + H2O -> Glycerophosphoglycerol + H+ + Hexadecanoate (n-C16:0) | cytosol | 3.1.1.5 | WP_001832556.1 or HMPREF1385_RS06090 or HMPREF1385_RS08260 or WP_002484455.1 | -
Lysophospholipase L2 (2-acylglycerophosphoglycerol, n-C16:1) | 2-Acyl-sn-glycero-3-phosphoglycerol (n-C16:1) + H2O -> Glycerophosphoglycerol + H+ + Hexadecenoate (n-C16:1) | cytosol | 3.1.1.5 | WP_002484455.1 or HMPREF1385_RS08260 or HMPREF1385_RS06090 or WP_001832556.1 | -
Lysophospholipase L2 (2-acylglycerophosphoglycerol, n-C18:0) | 2-Acyl-sn-glycero-3-phosphoglycerol (n-C18:0) + H2O -> Glycerophosphoglycerol + H+ + octadecanoate (n-C18:0) | cytosol | 3.1.1.5 | HMPREF1385_RS08260 or WP_002484455.1 or WP_001832556.1 or HMPREF1385_RS06090 | -
Lysophospholipase L2 (2-acylglycerophosphoglycerol, n-C18:1) | 2-Acyl-sn-glycero-3-phosphoglycerol (n-C18:1) + H2O -> Glycerophosphoglycerol + H+ + octadecenoate (n-C18:1) | cytosol | 3.1.1.5 | HMPREF1385_RS06090 or WP_001832556.1 or WP_002484455.1 or HMPREF1385_RS08260 | -